Arnold2014_fum2_Cold_Loopless_Cyclic_Nmin (HAHerrmann/FluxSamplingCol0Fum2): tricarboxylic acid cycle
Organism: Arabidopsis thaliana
5 reactions and 16 genes.

- NAD+ + Isocitrate => CO2, carbon dioxide + NADH + alpha-Ketoglutarate, 2-Oxoglutarate in the mitochondrion. iCit dehydrogenase (EC 1.1.1.41), encoded by (IDH1 [AT4G35260] or IDH2 [AT2G17130] or IDH-III [AT4G35650]) and (IDH-V [AT5G03290] or IDH-VI [AT3G09810]). Closed in the default model.
- alpha-Ketoglutarate, 2-Oxoglutarate + Lipoamide + H+, proton => CO2, carbon dioxide + Succinyldihydrolipoamide in the mitochondrion. KG dehydrogenase (EC 1.2.4.2), encoded by 2*(AT5G65750 or AT3G55410). Closed in the default model.
- Succinyldihydrolipoamide + CoA => Succinyl-CoA + Dihydrolipoamide in the mitochondrion. DHL succinyltransferase (EC 2.3.1.61), encoded by 3*(AT5G55070 or AT4G26910). Closed in the default model.
- Succinyl-CoA + ADP + Orthophosphate => Succinate + ATP + CoA in the mitochondrion. SCA-CoA ligase (EC 6.2.1.5), encoded by (AT5G08300 or AT5G23250) and AT2G20420. Closed in the default model.
- Fumarate + H2O, water => Malate in the mitochondrion. Fum hydratase (EC 4.2.1.2), encoded by FUM1 [AT2G47510] or FUM2 [AT5G50950].

Genes: IDH1, IDH2, IDH-III, IDH-V, IDH-VI, 2*, AT5G65750, AT3G55410, 3*, AT5G55070, AT4G26910, AT5G08300, AT5G23250, AT2G20420, FUM1, FUM2